One subsystem of Model Exported from COBRA Toolbox (lzh0321/dMORP-different-pH), a genome-scale metabolic model of an organism or community that the file does not name: 1529 reactions and 554 genes (part 8 of 11).

961. 5-aminovalerate transaminase;5-aminovalerate aminotransferase
   2-Oxoglutarate [cytoplasm] + 5-Aminopentanoate [cytoplasm] + 16.9925 prot-A0A8B4BRD9 [unknownCompartment3] => 5-Oxopentanoate [cytoplasm] + L-Glutamate [cytoplasm]
   Genes: SAMN02745208_00913

962. glutamyl-tRNAGln synthetase
   ATP [cytoplasm] + L-Glutamate [cytoplasm] + tRNA(Gln) [cytoplasm] + 155.803 prot-A0A8B4BYC3 [unknownCompartment3] => AMP [cytoplasm] + L-Glutamyl-tRNA(Gln) [cytoplasm] + PPi [cytoplasm]
   Genes: SAMN02745208_02548

963. (5-glutamyl)-peptide:amino-acid 5-glutamyltransferase
   3-Cyano-L-alanine [cytoplasm] + L-Glutamate [cytoplasm] + 0.0145971 prot-A0A8B4BY26 [unknownCompartment3] => H2O [cytoplasm] + gamma-Glutamyl-beta-cyanoalanine [cytoplasm]
   Genes: SAMN02745208_02866

964. glutamyl-tRNAGlu synthetase;glutamatemdashtRNA ligase
   ATP [cytoplasm] + L-Glutamate [cytoplasm] + tRNA(Glu) [cytoplasm] + 7.08194 prot-A0A8B4BYC3 [unknownCompartment3] => AMP [cytoplasm] + L-Glutamyl-tRNA(Glu) [cytoplasm] + PPi [cytoplasm]
   Genes: SAMN02745208_02548

965. L-cysteine:2-oxoglutarate aminotransferase (reversible)
   L-Glutamate [cytoplasm] + Mercaptopyruvate [cytoplasm] + 0.018158 prot-A0A8B4BR23 [unknownCompartment3] => 2-Oxoglutarate [cytoplasm] + L-Cysteine [cytoplasm]
   Genes: SAMN02745208_00249

966. cysteate aminotransferase;L-cysteate aminotransferase
   2-Oxoglutarate [cytoplasm] + L-Cysteate [cytoplasm] + 0.0377821 prot-A0A8B4BR23 [unknownCompartment3] => 3-Sulfopyruvate [cytoplasm] + L-Glutamate [cytoplasm]
   Genes: SAMN02745208_00249

967. L-cysteine:2-oxoglutarate aminotransferase (reversible)
   L-Glutamate [cytoplasm] + Mercaptopyruvate [cytoplasm] + 0.0179979 prot-A0A8B4BZL2 [unknownCompartment3] => 2-Oxoglutarate [cytoplasm] + L-Cysteine [cytoplasm]
   Genes: SAMN02745208_02424

968. cysteate aminotransferase;L-cysteate aminotransferase
   2-Oxoglutarate [cytoplasm] + L-Cysteate [cytoplasm] + 0.0374491 prot-A0A8B4BZL2 [unknownCompartment3] => 3-Sulfopyruvate [cytoplasm] + L-Glutamate [cytoplasm]
   Genes: SAMN02745208_02424

969. dihydrolipoamide dehydrogenase;2-oxoglutarate dehydrogenase;2-ketoglutarate dehydrogenase system
   2-Oxoglutarate [cytoplasm] + CoA [cytoplasm] + NAD [cytoplasm] + 3.96386 prot-A0A8B4BQM4 [unknownCompartment3] => CO2 [cytoplasm] + H+ [cytoplasm] + NADH [cytoplasm] + Succinyl-CoA [cytoplasm]
   Genes: SAMN02745208_00663

970. Succinyl-CoA:L-homoserine O-succinyltransferase
   L-Homoserine [cytoplasm] + Succinyl-CoA [cytoplasm] + 0.266786 prot-A0A8B4BVW6 [unknownCompartment3] => CoA [cytoplasm] + O-Succinyl-L-homoserine [cytoplasm]
   Genes: SAMN02745208_01499

971. O-Succinyl-L-homoserine succinate-lyase (adding cysteine)
   H2O [cytoplasm] + O-Succinyl-L-homoserine [cytoplasm] + 0.108629 prot-A0A8B4BT62 [unknownCompartment3] => 2-Oxobutyrate [cytoplasm] + NH3 [cytoplasm] + Succinate [cytoplasm]
   Genes: SAMN02745208_01240

972. dihydrolipoamide dehydrogenase;2-oxoglutarate dehydrogenase;2-ketoglutarate dehydrogenase system
   2-Oxoglutarate [cytoplasm] + CoA [cytoplasm] + NAD [cytoplasm] + 8.40406 prot-A0A8B4BTX8 [unknownCompartment3] => CO2 [cytoplasm] + H+ [cytoplasm] + NADH [cytoplasm] + Succinyl-CoA [cytoplasm]
   Genes: SAMN02745208_00664

973. L-cysteine:2-oxoglutarate aminotransferase
   2-Oxoglutarate [cytoplasm] + L-Cysteine [cytoplasm] + 0.0374491 prot-A0A8B4BZL2 [unknownCompartment3] => L-Glutamate [cytoplasm] + Mercaptopyruvate [cytoplasm]
   Genes: SAMN02745208_02424

974. 3-Mercaptolactate:NAD+ oxidoreductase (reversible)
   H+ [cytoplasm] + Mercaptopyruvate [cytoplasm] + NADH [cytoplasm] + 0.00406342 prot-A0A8B4BV72 [unknownCompartment3] => 3-Mercaptolactate [cytoplasm] + NAD [cytoplasm]
   Genes: SAMN02745208_01212

975. 3-Mercaptolactate:NAD+ oxidoreductase
   3-Mercaptolactate [cytoplasm] + NAD [cytoplasm] + 0.00406342 prot-A0A8B4BV72 [unknownCompartment3] => H+ [cytoplasm] + Mercaptopyruvate [cytoplasm] + NADH [cytoplasm]
   Genes: SAMN02745208_01212

976. 3-Mercaptolactate:NAD+ oxidoreductase (reversible)
   H+ [cytoplasm] + Mercaptopyruvate [cytoplasm] + NADH [cytoplasm] + 0.00423736 prot-A0A8B4BXX3 [unknownCompartment3] => 3-Mercaptolactate [cytoplasm] + NAD [cytoplasm]
   Genes: SAMN02745208_02788

977. 3-Mercaptolactate:NAD+ oxidoreductase
   3-Mercaptolactate [cytoplasm] + NAD [cytoplasm] + 0.00423736 prot-A0A8B4BXX3 [unknownCompartment3] => H+ [cytoplasm] + Mercaptopyruvate [cytoplasm] + NADH [cytoplasm]
   Genes: SAMN02745208_02788

978. Glutathione: 5-HPETE oxidoreductase
   5(S)-HPETE [cytoplasm] + 2 Glutathione [cytoplasm] + 0.00752612 prot-A0A8B4BW99 [unknownCompartment3] => 5(S)-HETE [cytoplasm] + Glutathione-disulfide [cytoplasm] + H2O [cytoplasm]
   Genes: SAMN02745208_02323

979. Glutathione: 15-HPETE oxidoreductase
   15(S)-HPETE [cytoplasm] + 2 Glutathione [cytoplasm] + 0.00752612 prot-A0A8B4BW99 [unknownCompartment3] => 15(S)-HETE [cytoplasm] + Glutathione-disulfide [cytoplasm] + H2O [cytoplasm]
   Genes: SAMN02745208_02323

980. O-succinylbenzoate-CoA synthase
   SHCHC [cytoplasm] + 340.791 prot-A0A8B4BW28 [unknownCompartment3] => H2O [cytoplasm] + Succinylbenzoate [cytoplasm]
   Genes: SAMN02745208_02300

981. O-Succinylbenzoate:CoA ligase (AMP-forming)
   ATP [cytoplasm] + CoA [cytoplasm] + Succinylbenzoate [cytoplasm] + 5.68278 prot-A0A8B4BWI1 [unknownCompartment3] => AMP [cytoplasm] + PPi [cytoplasm] + Succinylbenzoyl-CoA [cytoplasm]
   Genes: SAMN02745208_02299

982. rxn05024
   Succinylbenzoyl-CoA [cytoplasm] + 18.1433 prot-A0A8B4BW67 [unknownCompartment3] => 1-4-Dihydroxy-2-naphthoyl-CoA [cytoplasm] + H2O [cytoplasm]
   Genes: SAMN02745208_02298

983. 1,4-dihydroxy-2-naphthoyl-CoA thioesterase;1,4-dihydroxy-2-naphthoyl-CoA thiolesterase;1,4-dihydroxy-2-naphthoyl-CoA hydrolase
   1-4-Dihydroxy-2-naphthoyl-CoA [cytoplasm] + H2O [cytoplasm] + 0.0547461 prot-A0A8B4BRJ2 [unknownCompartment3] => 1-4-Dihydroxy-2-naphthoate [cytoplasm] + CoA [cytoplasm]
   Genes: SAMN02745208_00963

984. O-succinylbenzoate-CoA synthase
   SHCHC [cytoplasm] + 90.5879 prot-A0A8B4BVA6 [unknownCompartment3] => H2O [cytoplasm] + Succinylbenzoate [cytoplasm]
   Genes: SAMN02745208_02076

985. N-(5-Phospho-D-ribosyl)anthranilate:pyrophosphate
   PRPP [cytoplasm] + Vitamin-L1 [cytoplasm] + 2.29949 prot-A0A8B4BRY9 [unknownCompartment3] => N-5-phosphoribosyl-anthranilate [cytoplasm] + PPi [cytoplasm]
   Genes: SAMN02745208_00687

986. N-(5-Phospho-beta-D-ribosyl)anthranilate ketol-isomerase (reversible)
   N-5-phosphoribosyl-anthranilate [cytoplasm] + 0.109793 prot-A0A8B4BTB0 [unknownCompartment3] => 1-(2-carboxyphenylamino)-1-deoxyribulose-5-phosphate [cytoplasm]
   Genes: SAMN02745208_00686

987. 1-(2-Carboxyphenylamino)-1-deoxy-D-ribulose-5-phosphate
   1-(2-carboxyphenylamino)-1-deoxyribulose-5-phosphate [cytoplasm] + 1.28586 prot-A0A8B4BTB0 [unknownCompartment3] => CO2 [cytoplasm] + H2O [cytoplasm] + Indoleglycerol-phosphate [cytoplasm]
   Genes: SAMN02745208_00686

988. (1S,2R)-1-C-(indol-3-yl)glycerol 3-phosphate
   Indoleglycerol-phosphate [cytoplasm] + 0.110842 prot-A0A8B4BQP6 [unknownCompartment3] + 0.170472 prot-A0A8B4BR87 [unknownCompartment3] => Glyceraldehyde3-phosphate [cytoplasm] + indol [cytoplasm]
   Genes: SAMN02745208_00683 and SAMN02745208_00685

989. N-(5-Phospho-beta-D-ribosyl)anthranilate ketol-isomerase
   1-(2-carboxyphenylamino)-1-deoxyribulose-5-phosphate [cytoplasm] + 0.109793 prot-A0A8B4BTB0 [unknownCompartment3] => N-5-phosphoribosyl-anthranilate [cytoplasm]
   Genes: SAMN02745208_00686

990. Chorismate pyruvatemutase
   Chorismate [cytoplasm] + 1.02072e-05 prot-A0A8B4BSE1 [unknownCompartment3] => Prephenate [cytoplasm]
   Genes: SAMN02745208_00332

991. Prephenate hydro-lyase (decarboxylating)
   Prephenate [cytoplasm] + 0.00458333 prot-A0A8B4BSP4 [unknownCompartment3] => CO2 [cytoplasm] + H2O [cytoplasm] + Phenylpyruvate [cytoplasm]
   Genes: SAMN02745208_01278

992. Prephenate:NAD+ oxidoreductase(decarboxylating)
   NAD [cytoplasm] + Prephenate [cytoplasm] + 0.0661434 prot-A0A8B4BT18 [unknownCompartment3] => 4-Hydroxyphenylpyruvate [cytoplasm] + CO2 [cytoplasm] + H+ [cytoplasm] + NADH [cytoplasm]
   Genes: SAMN02745208_00330

993. Prephenate:NADP+ oxidoreductase(decarboxylating)
   NADP [cytoplasm] + Prephenate [cytoplasm] + 0.428549 prot-A0A8B4BT18 [unknownCompartment3] => 4-Hydroxyphenylpyruvate [cytoplasm] + CO2 [cytoplasm] + H+ [cytoplasm] + NADPH [cytoplasm]
   Genes: SAMN02745208_00330

994. Chorismate pyruvatemutase
   Chorismate [cytoplasm] + 3.01518e-05 prot-A0A8B4BS41 [unknownCompartment3] => Prephenate [cytoplasm]
   Genes: SAMN02745208_00206

995. Chorismate hydroxymutase
   Chorismate [cytoplasm] + 0.271026 prot-A0A8B4BVP4 [unknownCompartment3] => Isochorismate [cytoplasm]
   Genes: SAMN02745208_02295

996. Chorismate hydroxymutase (reversible)
   Isochorismate [cytoplasm] + 7.58873 prot-A0A8B4BVP4 [unknownCompartment3] => Chorismate [cytoplasm]
   Genes: SAMN02745208_02295

997. 4-amino-4-deoxychorismate synthase;aminodeoxychorismate synthase
   Chorismate [cytoplasm] + L-Glutamine [cytoplasm] + 2.80354 prot-A0A8B4BRN6 [unknownCompartment3] => 4-Amino-4-deoxychorismate [cytoplasm] + L-Glutamate [cytoplasm]
   Genes: SAMN02745208_00688

998. 5-Phosphoribosylamine:pyrophosphate phosphoribosyltransferase
   H2O [cytoplasm] + L-Glutamine [cytoplasm] + PRPP [cytoplasm] + 2.23804 prot-A0A8B4BUS2 [unknownCompartment3] => 5-Phosphoribosylamine [cytoplasm] + L-Glutamate [cytoplasm] + PPi [cytoplasm]
   Genes: SAMN02745208_01322

999. Imidazole-glycerol-3-phosphate synthase
   L-Glutamine [cytoplasm] + phosphoribulosylformimino-AICAR-phosphate [cytoplasm] + 0.0174695 prot-A0A8B4BRI5 [unknownCompartment3] + 0.0213735 prot-A0A8B4BRJ6 [unknownCompartment3] => AICAR [cytoplasm] + D-erythro-imidazol-glycerol-phosphate [cytoplasm] + L-Glutamate [cytoplasm]
   Genes: SAMN02745208_00637 and SAMN02745208_00639

1000. D-erythro-1-(Imidazol-4-yl)glycerol 3-phosphate hydro-lyase
   D-erythro-imidazol-glycerol-phosphate [cytoplasm] + 0.00605889 prot-A0A8B4BUC3 [unknownCompartment3] => H2O [cytoplasm] + Imidazole-acetol-phosphate [cytoplasm]
   Genes: SAMN02745208_00640

1001. L-Aspartate 1-carboxy-lyase
   L-Aspartate [cytoplasm] + 0.546507 prot-A0A8B4BPU2 [unknownCompartment3] => CO2 [cytoplasm] + beta-Alanine [cytoplasm]
   Genes: SAMN02745208_00307

1002. N-Carbamoyl-beta-alanine amidohydrolase (reversible)
   CO2 [cytoplasm] + NH3 [cytoplasm] + beta-Alanine [cytoplasm] + 0.155287 prot_standard [unknownCompartment3] => 3-Ureidopropionate [cytoplasm] + H2O [cytoplasm]

1003. N-Carbamoyl-beta-alanine amidohydrolase
   3-Ureidopropionate [cytoplasm] + H2O [cytoplasm] + 0.155287 prot_standard [unknownCompartment3] => CO2 [cytoplasm] + NH3 [cytoplasm] + beta-Alanine [cytoplasm]

1004. 5,6-Dihydrouracil amidohydrolase (reversible)
   3-Ureidopropionate [cytoplasm] + 0.155287 prot_standard [unknownCompartment3] => H2O [cytoplasm] + Hydrouracil [cytoplasm]

1005. 5,6-Dihydrouracil:NADP+ oxidoreductase
   Hydrouracil [cytoplasm] + NADP [cytoplasm] + 0.155287 prot_standard [unknownCompartment3] => H+ [cytoplasm] + NADPH [cytoplasm] + Uracil [cytoplasm]

1006. 5,6-Dihydrouracil:NADP+ oxidoreductase (reversible)
   H+ [cytoplasm] + NADPH [cytoplasm] + Uracil [cytoplasm] + 0.155287 prot_standard [unknownCompartment3] => Hydrouracil [cytoplasm] + NADP [cytoplasm]

1007. 5,6-Dihydrouracil amidohydrolase
   H2O [cytoplasm] + Hydrouracil [cytoplasm] + 0.155287 prot_standard [unknownCompartment3] => 3-Ureidopropionate [cytoplasm]

1008. ATP:L-aspartate 4-phosphotransferase
   ATP [cytoplasm] + L-Aspartate [cytoplasm] + 0.0504592 prot-A0A8B4BQR4 [unknownCompartment3] => 4-Phospho-L-aspartate [cytoplasm] + ADP [cytoplasm]
   Genes: SAMN02745208_00076

1009. L-Aspartate-4-semialdehyde:NADP+ oxidoreductase (phosphorylating)
   4-Phospho-L-aspartate [cytoplasm] + H+ [cytoplasm] + NADPH [cytoplasm] + 0.0318022 prot-A0A8B4BQ63 [unknownCompartment3] => L-Aspartic-4-semialdehyde [cytoplasm] + NADP [cytoplasm] + Phosphate [cytoplasm]
   Genes: SAMN02745208_00077

1010. L-Homoserine:NADP+ oxidoreductase (reversible)
   H+ [cytoplasm] + L-Aspartic-4-semialdehyde [cytoplasm] + NADPH [cytoplasm] + 0.140846 prot-A0A8B4BXK6 [unknownCompartment3] => L-Homoserine [cytoplasm] + NADP [cytoplasm]
   Genes: SAMN02745208_02201

1011. ATP:L-homoserine O-phosphotransferase
   ATP [cytoplasm] + L-Homoserine [cytoplasm] + 0.225694 prot-A0A8B4BUU5 [unknownCompartment3] => ADP [cytoplasm] + O-Phospho-L-homoserine [cytoplasm]
   Genes: SAMN02745208_01356

1012. O-Phospho-L-homoserine phospho-lyase (adding water)
   H2O [cytoplasm] + O-Phospho-L-homoserine [cytoplasm] + 0.00255474 prot-A0A8B4BSW4 [unknownCompartment3] => L-Threonine [cytoplasm] + Phosphate [cytoplasm]
   Genes: SAMN02745208_01355

1013. L-Threonine:NAD+ oxidoreductase
   L-Threonine [cytoplasm] + NAD [cytoplasm] + 0.155287 prot_standard [unknownCompartment3] => H+ [cytoplasm] + L-2-Amino-acetoacetate [cytoplasm] + NADH [cytoplasm]

1014. L-threonine ammonia-lyase
   L-Threonine [cytoplasm] + 0.0361934 prot-A0A8B4BS74 [unknownCompartment3] => 2-Oxobutyrate [cytoplasm] + NH3 [cytoplasm]
   Genes: SAMN02745208_00702

1015. L-Homoserine:NADP+ oxidoreductase
   L-Homoserine [cytoplasm] + NADP [cytoplasm] + 0.411389 prot-A0A8B4BXK6 [unknownCompartment3] => H+ [cytoplasm] + L-Aspartic-4-semialdehyde [cytoplasm] + NADPH [cytoplasm]
   Genes: SAMN02745208_02201

1016. L-Homoserine:NADP+ oxidoreductase (reversible)
   H+ [cytoplasm] + L-Aspartic-4-semialdehyde [cytoplasm] + NADPH [cytoplasm] + 0.188572 prot-A0A8B4BVK7 [unknownCompartment3] => L-Homoserine [cytoplasm] + NADP [cytoplasm]
   Genes: SAMN02745208_01354

1017. L-Homoserine:NADP+ oxidoreductase
   L-Homoserine [cytoplasm] + NADP [cytoplasm] + 0.550787 prot-A0A8B4BVK7 [unknownCompartment3] => H+ [cytoplasm] + L-Aspartic-4-semialdehyde [cytoplasm] + NADPH [cytoplasm]
   Genes: SAMN02745208_01354

1018. L-Homoserine:NAD+ oxidoreductase (reversible)
   H+ [cytoplasm] + L-Aspartic-4-semialdehyde [cytoplasm] + NADH [cytoplasm] + 0.188572 prot-A0A8B4BVK7 [unknownCompartment3] => L-Homoserine [cytoplasm] + NAD [cytoplasm]
   Genes: SAMN02745208_01354

1019. L-Homoserine:NAD+ oxidoreductase
   L-Homoserine [cytoplasm] + NAD [cytoplasm] + 0.550787 prot-A0A8B4BVK7 [unknownCompartment3] => H+ [cytoplasm] + L-Aspartic-4-semialdehyde [cytoplasm] + NADH [cytoplasm]
   Genes: SAMN02745208_01354

1020. L-Homoserine:NAD+ oxidoreductase (reversible)
   H+ [cytoplasm] + L-Aspartic-4-semialdehyde [cytoplasm] + NADH [cytoplasm] + 0.140846 prot-A0A8B4BXK6 [unknownCompartment3] => L-Homoserine [cytoplasm] + NAD [cytoplasm]
   Genes: SAMN02745208_02201

1021. L-Homoserine:NAD+ oxidoreductase
   L-Homoserine [cytoplasm] + NAD [cytoplasm] + 0.411389 prot-A0A8B4BXK6 [unknownCompartment3] => H+ [cytoplasm] + L-Aspartic-4-semialdehyde [cytoplasm] + NADH [cytoplasm]
   Genes: SAMN02745208_02201

1022. ATP:L-aspartate 4-phosphotransferase
   ATP [cytoplasm] + L-Aspartate [cytoplasm] + 0.0499909 prot-A0A8B4BWM9 [unknownCompartment3] => 4-Phospho-L-aspartate [cytoplasm] + ADP [cytoplasm]
   Genes: SAMN02745208_01770

1023. L-aspartate oxidase
   L-Aspartate [cytoplasm] + O2 [cytoplasm] + 1.50742 prot-A0A8B4BYA5 [unknownCompartment3] => H2O2 [cytoplasm] + Iminoaspartate [cytoplasm]
   Genes: SAMN02745208_01968

1024. quinolinate synthase
   Glycerone-phosphate [cytoplasm] + Iminoaspartate [cytoplasm] + 4.80536 prot-A0A8B4BVM9 [unknownCompartment3] => 2 H2O [cytoplasm] + Phosphate [cytoplasm] + Quinolinate [cytoplasm]
   Genes: SAMN02745208_01966

1025. Nicotinate-nucleotide:pyrophosphate phosphoribosyltransferase
   H+ [cytoplasm] + PRPP [cytoplasm] + Quinolinate [cytoplasm] + 1.44431 prot-A0A8B4BV69 [unknownCompartment3] => CO2 [cytoplasm] + Nicotinate-ribonucleotide [cytoplasm] + PPi [cytoplasm]
   Genes: SAMN02745208_01967

1026. ATP:nicotinamide-nucleotide adenylyltransferase
   ATP [cytoplasm] + Nicotinate-ribonucleotide [cytoplasm] + 0.113049 prot-A0A8B4BRG3 [unknownCompartment3] => Deamido-NAD [cytoplasm] + PPi [cytoplasm]
   Genes: SAMN02745208_00781

1027. Deamino-NAD+:ammonia ligase (AMP-forming)
   ATP [cytoplasm] + Deamido-NAD [cytoplasm] + NH3 [cytoplasm] + 17.2367 prot-A0A8B4BWP8 [unknownCompartment3] => AMP [cytoplasm] + NAD [cytoplasm] + PPi [cytoplasm]
   Genes: SAMN02745208_02532

1028. L-Aspartic acid:oxygen oxidoreductase (deaminating)
   H2O [cytoplasm] + L-Aspartate [cytoplasm] + O2 [cytoplasm] + 1.50742 prot-A0A8B4BYA5 [unknownCompartment3] => H2O2 [cytoplasm] + NH3 [cytoplasm] + Oxaloacetate [cytoplasm]
   Genes: SAMN02745208_01968

1029. (S)-Malate:FAD oxidoreductase (reversible)
   FADH2 [cytoplasm] + Oxaloacetate [cytoplasm] + 18.8762 prot-A0A8B4BYE4 [unknownCompartment3] => FAD [cytoplasm] + L-Malate [cytoplasm]
   Genes: SAMN02745208_03074

1030. malate dehydrogenase (oxaloacetate-decarboxylating) (NADP+)
   L-Malate [cytoplasm] + NADP [cytoplasm] + 0.0209923 prot-A0A8B4BSD1 [unknownCompartment3] => CO2 [cytoplasm] + H+ [cytoplasm] + NADPH [cytoplasm] + Pyruvate [cytoplasm]
   Genes: SAMN02745208_00151

1031. (S)-Malate:FAD oxidoreductase
   FAD [cytoplasm] + L-Malate [cytoplasm] + 13.8793 prot-A0A8B4BYE4 [unknownCompartment3] => FADH2 [cytoplasm] + Oxaloacetate [cytoplasm]
   Genes: SAMN02745208_03074

1032. Shikimate:NADP+ 5-oxidoreductase
   NADP [cytoplasm] + Shikimate [cytoplasm] + 0.0197702 prot-A0A8B4BS62 [unknownCompartment3] => 3-Dehydroshikimate [cytoplasm] + H+ [cytoplasm] + NADPH [cytoplasm]
   Genes: SAMN02745208_00783

1033. 2-Dehydro-3-deoxy-D-octonate-8-phosphate
   D-Arabinose5-phosphate [cytoplasm] + H2O [cytoplasm] + Phosphoenolpyruvate [cytoplasm] + 0.0845417 prot-A0A8B4BVA0 [unknownCompartment3] => 3-Deoxy-D-manno-octulosonate8-phosphate [cytoplasm] + Phosphate [cytoplasm]
   Genes: SAMN02745208_01243

1034. dihydroxyacetone kinase
   Glycerone [cytoplasm] + Phosphoenolpyruvate [cytoplasm] + 0.297315 prot-A0A8B4BS87 [unknownCompartment3] + 0.111898 prot-A0A8B4BUF3 [unknownCompartment3] + 0.169602 prot-A0A8B4BV49 [unknownCompartment3] => Glycerone-phosphate [cytoplasm] + Pyruvate [cytoplasm]
   Genes: SAMN02745208_00912 and SAMN02745208_00911 and SAMN02745208_00910

1035. sn-Glycerol-3-phosphate:NAD+ 2-oxidoreductase
   Glycerone-phosphate [cytoplasm] + H+ [cytoplasm] + NADH [cytoplasm] + 0.793167 prot-A0A8B4BR60 [unknownCompartment3] => Glycerol-3-phosphate [cytoplasm] + NAD [cytoplasm]
   Genes: SAMN02745208_00345

1036. sn-Glycerol-3-phosphate:NAD+ 2-oxidoreductase
   Glycerol-3-phosphate [cytoplasm] + NADP [cytoplasm] + 0.459936 prot-A0A8B4BR60 [unknownCompartment3] => Glycerone-phosphate [cytoplasm] + H+ [cytoplasm] + NADPH [cytoplasm]
   Genes: SAMN02745208_00345

1037. sn-Glycerol-3-phosphate:NAD+ 2-oxidoreductase (reversible)
   Glycerone-phosphate [cytoplasm] + H+ [cytoplasm] + NADPH [cytoplasm] + 0.793167 prot-A0A8B4BR60 [unknownCompartment3] => Glycerol-3-phosphate [cytoplasm] + NADP [cytoplasm]
   Genes: SAMN02745208_00345

1038. 2,3-Dehydroacyl-CoA:sn-glycerol-3-phosphate O-acyltransferase
   2-3-Dehydroacyl-CoA [cytoplasm] + Glycerol-3-phosphate [cytoplasm] + 0.155287 prot_standard [unknownCompartment3] => 1-Acyl-sn-glycerol-3-phosphate [cytoplasm] + CoA [cytoplasm]

1039. sn-Glycerol-3-phosphate:(acceptor) 2-oxidoreductase
   FAD [cytoplasm] + Glycerol-3-phosphate [cytoplasm] + 0.502152 prot-A0A8B4BXK1 [unknownCompartment3] => FADH2 [cytoplasm] + Glycerone-phosphate [cytoplasm]
   Genes: SAMN02745208_02852

1040. sn-Glycerol-3-phosphate:(acceptor) 2-oxidoreductase (reversible)
   FADH2 [cytoplasm] + Glycerone-phosphate [cytoplasm] + 0.502152 prot-A0A8B4BXK1 [unknownCompartment3] => FAD [cytoplasm] + Glycerol-3-phosphate [cytoplasm]
   Genes: SAMN02745208_02852

1041. methylglyoxal synthase
   Glycerone-phosphate [cytoplasm] + 0.013431 prot-A0A8B4BTQ9 [unknownCompartment3] => Methylglyoxal [cytoplasm] + Phosphate [cytoplasm]
   Genes: SAMN02745208_01627

1042. pyruvaldehyde:NAD+ oxidoreductase
   H2O [cytoplasm] + Methylglyoxal [cytoplasm] + NAD [cytoplasm] + 0.0608854 prot-A0A8B4BWS1 [unknownCompartment3] => H+ [cytoplasm] + NADH [cytoplasm] + Pyruvate [cytoplasm]
   Genes: SAMN02745208_02379

1043. Propanoate metabolism (reversible)
   H+ [cytoplasm] + Methylglyoxal [cytoplasm] + NADH [cytoplasm] + 0.111247 prot-A0A8B4BSA5 [unknownCompartment3] => L-Lactaldehyde [cytoplasm] + NAD [cytoplasm]
   Genes: SAMN02745208_00928

1044. (S)-lactaldehyde:NAD+ oxidoreductase
   H2O [cytoplasm] + L-Lactaldehyde [cytoplasm] + NAD [cytoplasm] + 0.0191891 prot-A0A8B4BWS1 [unknownCompartment3] => H+ [cytoplasm] + L-Lactate [cytoplasm] + NADH [cytoplasm]
   Genes: SAMN02745208_02379

1045. Propanoate metabolism
   L-Lactaldehyde [cytoplasm] + NAD [cytoplasm] + 0.111247 prot-A0A8B4BSA5 [unknownCompartment3] => H+ [cytoplasm] + Methylglyoxal [cytoplasm] + NADH [cytoplasm]
   Genes: SAMN02745208_00928

1046. Propanoate metabolism (reversible)
   H+ [cytoplasm] + Methylglyoxal [cytoplasm] + NADH [cytoplasm] + 0.111069 prot-A0A8B4BXZ5 [unknownCompartment3] => L-Lactaldehyde [cytoplasm] + NAD [cytoplasm]
   Genes: SAMN02745208_01865

1047. Propanoate metabolism
   L-Lactaldehyde [cytoplasm] + NAD [cytoplasm] + 0.111069 prot-A0A8B4BXZ5 [unknownCompartment3] => H+ [cytoplasm] + Methylglyoxal [cytoplasm] + NADH [cytoplasm]
   Genes: SAMN02745208_01865

1048. NADPH-dependent methylglyoxal reductase;methylglyoxal reductase (NADPH-dependent)
   H+ [cytoplasm] + Methylglyoxal [cytoplasm] + NADPH [cytoplasm] + 2.46594 prot-A0A8B4BWG1 [unknownCompartment3] => L-Lactaldehyde [cytoplasm] + NADP [cytoplasm]
   Genes: SAMN02745208_02390

1049. methylglyoxal reductase
   H+ [cytoplasm] + Methylglyoxal [cytoplasm] + NADPH [cytoplasm] + 0.184404 prot-A0A8B4BU80 [unknownCompartment3] => Hydroxyacetone [cytoplasm] + NADP [cytoplasm]
   Genes: SAMN02745208_01710

1050. methylglyoxal reductase
   H+ [cytoplasm] + Methylglyoxal [cytoplasm] + NADPH [cytoplasm] + 0.13916 prot-A0A8B4BXN9 [unknownCompartment3] => Hydroxyacetone [cytoplasm] + NADP [cytoplasm]
   Genes: SAMN02745208_02707

1051. methylglyoxal reductase
   H+ [cytoplasm] + Methylglyoxal [cytoplasm] + NADH [cytoplasm] + 0.382889 prot-A0A8B4BTM9 [unknownCompartment3] => Hydroxyacetone [cytoplasm] + NAD [cytoplasm]
   Genes: SAMN02745208_01410

1052. methylglyoxal reductase
   H+ [cytoplasm] + Methylglyoxal [cytoplasm] + NADH [cytoplasm] + 7.92987 prot-A0A8B4BYA3 [unknownCompartment3] => Hydroxyacetone [cytoplasm] + NAD [cytoplasm]
   Genes: SAMN02745208_02929

1053. S-adenosyl-L-methionine:uroporphyrinogen-III C-methyltransferase;uroporphyrinogen-III (C2)-methyltransferase;uroporphyrin-III (C2)-methyltransferase
   S-Adenosyl-L-methionine [cytoplasm] + UroporphyrinogenIII [cytoplasm] + 0.199247 prot-A0A8B4BUR3 [unknownCompartment3] => Precorrin-1 [cytoplasm] + S-Adenosyl-homocysteine [cytoplasm]
   Genes: SAMN02745208_01861

1054. uroporphyrinogen-III (C7)-methyltransferase;uroporphyrin-III (C7)-methyltransferase;S-adenosyl-L-methionine:precorrin-1 C-methyltransferase
   Precorrin-1 [cytoplasm] + S-Adenosyl-L-methionine [cytoplasm] + 0.199247 prot-A0A8B4BUR3 [unknownCompartment3] => Precorrin-2 [cytoplasm] + S-Adenosyl-homocysteine [cytoplasm]
   Genes: SAMN02745208_01861

1055. (S)-4-Amino-5-oxopentanoate 4,5-aminomutase
   5-Aminolevulinate [cytoplasm] + 13.5216 prot-A0A8B4BU69 [unknownCompartment3] => L-Glutamate1-semialdehyde [cytoplasm]
   Genes: SAMN02745208_01609

1056. (S)-4-Amino-5-oxopentanoate 4,5-aminomutase (reversible)
   L-Glutamate1-semialdehyde [cytoplasm] + 13.4497 prot-A0A8B4BXT6 [unknownCompartment3] => 5-Aminolevulinate [cytoplasm]
   Genes: SAMN02745208_02803

1057. (S)-4-Amino-5-oxopentanoate 4,5-aminomutase
   5-Aminolevulinate [cytoplasm] + 13.4497 prot-A0A8B4BXT6 [unknownCompartment3] => L-Glutamate1-semialdehyde [cytoplasm]
   Genes: SAMN02745208_02803

1058. 3-Hydroxy-2-methylpropanoate:NAD+ oxidoreductase (reversible)
   2-Methyl-3-oxopropanoate [cytoplasm] + H+ [cytoplasm] + NADH [cytoplasm] + 0.105397 prot-A0A8B4BR10 [unknownCompartment3] => 3-Hydroxyisobutyrate [cytoplasm] + NAD [cytoplasm]
   Genes: SAMN02745208_00447

1059. 3-Hydroxy-2-methylpropanoate:NAD+ oxidoreductase
   3-Hydroxyisobutyrate [cytoplasm] + NAD [cytoplasm] + 0.105397 prot-A0A8B4BR10 [unknownCompartment3] => 2-Methyl-3-oxopropanoate [cytoplasm] + H+ [cytoplasm] + NADH [cytoplasm]
   Genes: SAMN02745208_00447

1060. 3-Hydroxy-2-methylpropanoate:NAD+ oxidoreductase (reversible)
   2-Methyl-3-oxopropanoate [cytoplasm] + H+ [cytoplasm] + NADH [cytoplasm] + 0.0269835 prot-A0A8B4BVJ2 [unknownCompartment3] => 3-Hydroxyisobutyrate [cytoplasm] + NAD [cytoplasm]
   Genes: SAMN02745208_02082

1061. 3-Hydroxy-2-methylpropanoate:NAD+ oxidoreductase
   3-Hydroxyisobutyrate [cytoplasm] + NAD [cytoplasm] + 0.0269835 prot-A0A8B4BVJ2 [unknownCompartment3] => 2-Methyl-3-oxopropanoate [cytoplasm] + H+ [cytoplasm] + NADH [cytoplasm]
   Genes: SAMN02745208_02082

1062. 6-Phospho-D-gluconate:NADP+ 2-oxidoreductase (decarboxylating)
   6-Phospho-D-gluconate [cytoplasm] + NADP [cytoplasm] + 0.125179 prot-A0A8B4BSL5 [unknownCompartment3] => CO2 [cytoplasm] + D-Ribulose5-phosphate [cytoplasm] + H+ [cytoplasm] + NADPH [cytoplasm]
   Genes: SAMN02745208_00978

1063. 6-phosphogluconate dehydrogenase;NAD+-dependent 6-phosphogluconate dehydrogenase
   6-Phospho-D-gluconate [cytoplasm] + NAD [cytoplasm] + 0.397307 prot-A0A8B4BSL5 [unknownCompartment3] => CO2 [cytoplasm] + D-Ribulose5-phosphate [cytoplasm] + H+ [cytoplasm] + NADH [cytoplasm]
   Genes: SAMN02745208_00978

1064. 6-phosphogluconate dehydrogenase;NAD+-dependent 6-phosphogluconate dehydrogenase
   6-Phospho-D-gluconate [cytoplasm] + NAD [cytoplasm] + 0.630652 prot-A0A8B4BZ58 [unknownCompartment3] => CO2 [cytoplasm] + D-Ribulose5-phosphate [cytoplasm] + H+ [cytoplasm] + NADH [cytoplasm]
   Genes: SAMN02745208_02249

1065. 6-Phospho-2-dehydro-D-gluconate:NAD+ 2-oxidoreductase
   6-Phospho-D-gluconate [cytoplasm] + NAD [cytoplasm] + 2.85737 prot-A0A8B4BSM4 [unknownCompartment3] => 6-Phospho-2-dehydro-D-gluconate [cytoplasm] + H+ [cytoplasm] + NADH [cytoplasm]
   Genes: SAMN02745208_00988

1066. 6-Phospho-2-dehydro-D-gluconate:NAD+ 2-oxidoreductase (reversible)
   6-Phospho-2-dehydro-D-gluconate [cytoplasm] + H+ [cytoplasm] + NADH [cytoplasm] + 2.81081 prot-A0A8B4BSM4 [unknownCompartment3] => 6-Phospho-D-gluconate [cytoplasm] + NAD [cytoplasm]
   Genes: SAMN02745208_00988

1067. 2-keto-D-gluconate reductase
   D-Gluconate [cytoplasm] + NADP [cytoplasm] + 0.20793 prot-A0A8B4BSM4 [unknownCompartment3] => 2-Keto-D-gluconic-acid [cytoplasm] + H+ [cytoplasm] + NADPH [cytoplasm]
   Genes: SAMN02745208_00988

1068. 2-ketogluconokinase
   2-Keto-D-gluconic-acid [cytoplasm] + ATP [cytoplasm] + 1.96697 prot-A0A8B4BV84 [unknownCompartment3] => 6-Phospho-2-dehydro-D-gluconate [cytoplasm] + ADP [cytoplasm]
   Genes: SAMN02745208_02116

1069. Maltose-6-phosphate 6-phosphoglucohydrolase (reversible)
   Glucose [cytoplasm] + Glucose-6-phosphate [cytoplasm] + 0.0765842 prot-A0A8B4BVS6 [unknownCompartment3] => H2O [cytoplasm] + Maltose-6-phosphate [cytoplasm]
   Genes: SAMN02745208_02325

1070. Maltose-6-phosphate 6-phosphoglucohydrolase
   H2O [cytoplasm] + Maltose-6-phosphate [cytoplasm] + 0.0765842 prot-A0A8B4BVS6 [unknownCompartment3] => Glucose [cytoplasm] + Glucose-6-phosphate [cytoplasm]
   Genes: SAMN02745208_02325

1071. beta-D-Glucose 1-phosphate 1,6-phosphomutase (reversible)
   Glucose-6-phosphate [cytoplasm] + 0.0394962 prot-A0A8B4BWW6 [unknownCompartment3] => Glucose-1-phosphate [cytoplasm]
   Genes: SAMN02745208_02244

1072. beta-D-Glucose 1-phosphate 1,6-phosphomutase
   Glucose-1-phosphate [cytoplasm] + 0.0392028 prot-A0A8B4BT35 [unknownCompartment3] => Glucose-6-phosphate [cytoplasm]
   Genes: SAMN02745208_01218

1073. beta-D-Glucose 1-phosphate 1,6-phosphomutase (reversible)
   Glucose-6-phosphate [cytoplasm] + 0.0392028 prot-A0A8B4BT35 [unknownCompartment3] => Glucose-1-phosphate [cytoplasm]
   Genes: SAMN02745208_01218

1074. ATP:D-glucose 6-phosphotransferase
   ATP [cytoplasm] + Glucose [cytoplasm] + 0.00615039 prot-A0A8B4BTE2 [unknownCompartment3] => ADP [cytoplasm] + Glucose-6-phosphate [cytoplasm]
   Genes: SAMN02745208_01135

1075. xylose isomerase
   Glucose [cytoplasm] + 0.0355169 prot-A0A8B4BVV4 [unknownCompartment3] => D-Fructose [cytoplasm]
   Genes: SAMN02745208_01471

1076. ATP:D-fructose 6-phosphotransferase
   ATP [cytoplasm] + D-Fructose [cytoplasm] + 0.152711 prot-A0A8B4BQN2 [unknownCompartment3] => ADP [cytoplasm] + D-fructose-6-phosphate [cytoplasm]
   Genes: SAMN02745208_00148

1077. xylose isomerase (reversible)
   D-Fructose [cytoplasm] + 0.398482 prot-A0A8B4BVV4 [unknownCompartment3] => Glucose [cytoplasm]
   Genes: SAMN02745208_01471

1078. sucrose glucohydrolase (reversible)
   D-Fructose [cytoplasm] + Glucose [cytoplasm] + 2.48718e-06 prot-A0A8B4BXP5 [unknownCompartment3] => H2O [cytoplasm] + Sucrose [cytoplasm]
   Genes: SAMN02745208_02242

1079. alpha-D-Glucoside glucohydrolase
   H2O [cytoplasm] + Sucrose [cytoplasm] + 0.328066 prot-A0A8B4BVP1 [unknownCompartment3] => D-Fructose [cytoplasm] + Glucose [cytoplasm]
   Genes: SAMN02745208_02235

1080. sucrose glucohydrolase (reversible)
   D-Fructose [cytoplasm] + Glucose [cytoplasm] + 2.47173e-06 prot-A0A8B4BVP1 [unknownCompartment3] => H2O [cytoplasm] + Sucrose [cytoplasm]
   Genes: SAMN02745208_02235

1081. alpha-D-Glucoside glucohydrolase
   H2O [cytoplasm] + Sucrose [cytoplasm] + 0.330116 prot-A0A8B4BXP5 [unknownCompartment3] => D-Fructose [cytoplasm] + Glucose [cytoplasm]
   Genes: SAMN02745208_02242

1082. aldose 1-epimerase
   Glucose [cytoplasm] + 0.000647205 prot-A0A8B4BVI7 [unknownCompartment3] => beta-D-Glucose [cytoplasm]
   Genes: SAMN02745208_02171

1083. ATP:beta-D-glucose 6-phosphotransferase
   ATP [cytoplasm] + beta-D-Glucose [cytoplasm] + 0.00615039 prot-A0A8B4BTE2 [unknownCompartment3] => ADP [cytoplasm] + beta-D-Glucose-6-phosphate [cytoplasm]
   Genes: SAMN02745208_01135

1084. ATP:beta-D-glucose 6-phosphotransferase (reversible)
   ADP [cytoplasm] + beta-D-Glucose-6-phosphate [cytoplasm] + 0.00615039 prot-A0A8B4BTE2 [unknownCompartment3] => ATP [cytoplasm] + beta-D-Glucose [cytoplasm]
   Genes: SAMN02745208_01135

1085. aldose 1-epimerase (reversible)
   beta-D-Glucose [cytoplasm] + 0.000647205 prot-A0A8B4BVI7 [unknownCompartment3] => Glucose [cytoplasm]
   Genes: SAMN02745208_02171

1086. sucrose glucohydrolase
   H2O [cytoplasm] + Sucrose [cytoplasm] + 2.48718e-06 prot-A0A8B4BXP5 [unknownCompartment3] => D-Fructose [cytoplasm] + Glucose [cytoplasm]
   Genes: SAMN02745208_02242

1087. sucrose glucohydrolase
   H2O [cytoplasm] + Sucrose [cytoplasm] + 2.47173e-06 prot-A0A8B4BVP1 [unknownCompartment3] => D-Fructose [cytoplasm] + Glucose [cytoplasm]
   Genes: SAMN02745208_02235

1088. ITP:cytidine 5-phosphotransferase
   Cytidine [cytoplasm] + ITP [cytoplasm] + 2.12856 prot-A0A8B4BUA5 [unknownCompartment3] => CMP [cytoplasm] + IDP [cytoplasm]
   Genes: SAMN02745208_00810

1089. inosine triphosphate pyrophosphatase
   H2O [cytoplasm] + ITP [cytoplasm] + 0.00659391 prot-A0A8B4BW58 [unknownCompartment3] => IMP [cytoplasm] + PPi [cytoplasm]
   Genes: SAMN02745208_01592

1090. inosine 5'-monophosphate phosphohydrolase
   H2O [cytoplasm] + IMP [cytoplasm] + 0.0200242 prot-A0A8B4BX87 [unknownCompartment3] => Inosine [cytoplasm] + Phosphate [cytoplasm]
   Genes: SAMN02745208_01989

1091. inosine 5'-monophosphate phosphohydrolase (reversible)
   Inosine [cytoplasm] + Phosphate [cytoplasm] + 0.378958 prot-A0A8B4BX87 [unknownCompartment3] => H2O [cytoplasm] + IMP [cytoplasm]
   Genes: SAMN02745208_01989

1092. Uridine:orthophosphate ribosyltransferase
   Phosphate [cytoplasm] + Uridine [cytoplasm] + 0.0461031 prot-A0A8B4BUE9 [unknownCompartment3] => Ribose-1-phosphate [cytoplasm] + Uracil [cytoplasm]
   Genes: SAMN02745208_01175

1093. Xanthosine:orthophosphate ribosyltransferase (reversible)
   Ribose-1-phosphate [cytoplasm] + XAN [cytoplasm] + 0.000252302 prot-A0A8B4BTH8 [unknownCompartment3] => Phosphate [cytoplasm] + Xanthosine [cytoplasm]
   Genes: SAMN02745208_01178

1094. Xanthosine:orthophosphate ribosyltransferase
   Phosphate [cytoplasm] + Xanthosine [cytoplasm] + 0.062187 prot-A0A8B4BTH8 [unknownCompartment3] => Ribose-1-phosphate [cytoplasm] + XAN [cytoplasm]
   Genes: SAMN02745208_01178

1095. Cytidine:orthophosphate alpha-D-ribosyltransferase (reversible)
   Cytosine [cytoplasm] + Ribose-1-phosphate [cytoplasm] + 0.0188079 prot-A0A8B4BUE9 [unknownCompartment3] => Cytidine [cytoplasm] + Phosphate [cytoplasm]
   Genes: SAMN02745208_01175

1096. ATP:cytidine 5-phosphotransferase
   ATP [cytoplasm] + Cytidine [cytoplasm] + 2.12856 prot-A0A8B4BUA5 [unknownCompartment3] => ADP [cytoplasm] + CMP [cytoplasm]
   Genes: SAMN02745208_00810

1097. GTP:cytidine 5-phosphotransferase
   Cytidine [cytoplasm] + GTP [cytoplasm] + 2.12856 prot-A0A8B4BUA5 [unknownCompartment3] => CMP [cytoplasm] + GDP [cytoplasm]
   Genes: SAMN02745208_00810

1098. Cytidine aminohydrolase
   Cytidine [cytoplasm] + H2O [cytoplasm] + 0.829051 prot-A0A8B4BV52 [unknownCompartment3] => NH3 [cytoplasm] + Uridine [cytoplasm]
   Genes: SAMN02745208_01173

1099. Cytidine:orthophosphate alpha-D-ribosyltransferase
   Cytidine [cytoplasm] + Phosphate [cytoplasm] + 0.729746 prot-A0A8B4BUE9 [unknownCompartment3] => Cytosine [cytoplasm] + Ribose-1-phosphate [cytoplasm]
   Genes: SAMN02745208_01175

1100. N-Ribosylnicotinamide:orthophosphate ribosyltransferase (reversible)
   H+ [cytoplasm] + Nicotinamide [cytoplasm] + Ribose-1-phosphate [cytoplasm] + 0.000252302 prot-A0A8B4BTH8 [unknownCompartment3] => N-Ribosylnicotinamide [cytoplasm] + Phosphate [cytoplasm]
   Genes: SAMN02745208_01178

1101. N-Ribosylnicotinamide:orthophosphate ribosyltransferase
   N-Ribosylnicotinamide [cytoplasm] + Phosphate [cytoplasm] + 0.062187 prot-A0A8B4BTH8 [unknownCompartment3] => H+ [cytoplasm] + Nicotinamide [cytoplasm] + Ribose-1-phosphate [cytoplasm]
   Genes: SAMN02745208_01178

1102. Nicotinamide amidohydrolase
   H2O [cytoplasm] + Nicotinamide [cytoplasm] + 0.0740428 prot-A0A8B4BWV1 [unknownCompartment3] => NH3 [cytoplasm] + Niacin [cytoplasm]
   Genes: SAMN02745208_02530

1103. Nicotinate D-ribonucleotide:pyrophosphate phosphoribosyltransferase
   ATP [cytoplasm] + H+ [cytoplasm] + H2O [cytoplasm] + Niacin [cytoplasm] + PRPP [cytoplasm] + 42.8966 prot-A0A8B4BX61 [unknownCompartment3] => ADP [cytoplasm] + Nicotinate-ribonucleotide [cytoplasm] + PPi [cytoplasm] + Phosphate [cytoplasm]
   Genes: SAMN02745208_02531

1104. Nicotinate D-ribonucleoside:orthophosphate ribosyltransferase (reversible)
   H+ [cytoplasm] + Niacin [cytoplasm] + Ribose-1-phosphate [cytoplasm] + 0.000252302 prot-A0A8B4BTH8 [unknownCompartment3] => Nicotinate-D-ribonucleoside [cytoplasm] + Phosphate [cytoplasm]
   Genes: SAMN02745208_01178

1105. Nicotinate D-ribonucleoside:orthophosphate ribosyltransferase
   Nicotinate-D-ribonucleoside [cytoplasm] + Phosphate [cytoplasm] + 0.062187 prot-A0A8B4BTH8 [unknownCompartment3] => H+ [cytoplasm] + Niacin [cytoplasm] + Ribose-1-phosphate [cytoplasm]
   Genes: SAMN02745208_01178

1106. XMP:pyrophosphate phosphoribosyltransferase
   PRPP [cytoplasm] + XAN [cytoplasm] + 0.0393963 prot-A0A8B4BPT1 [unknownCompartment3] => PPi [cytoplasm] + XMP [cytoplasm]
   Genes: SAMN02745208_00285

Subsystem: Others